Purine synthesis in Homo sapiens (part 1 of 2)
Subsystem of Male whole body metabolic reconstruction, Harvetta. (Digital-Metabolic-Twin-Centre/gpuGEM), a genome-scale metabolic model of Homo sapiens. It holds 319 reactions and 9 genes.

1. Adenosine Kinase (sIEC_ADNK3)
   Adenosine + Guanosine triphosphate -> Hydrogen Ion + AMP + Guanosine diphosphate  (cytosol)

2. Phosphoribosylaminoimidazole Carboxylase (sIEC_AIRCr), EC 4.1.1.21
   CO2 + 5-Aminoimidazole ribonucleotide <-> Hydrogen Ion + 5-amino-1-(5-phospho-D-ribosyl)imidazole-4-carboxylate  (cytosol)
   Genes: PAICS

3. Phosphoribosylaminoimidazolesuccinocarboxamide Synthase (sIEC_PRASCS), EC 1.3.99.3
   ATP + L-Aspartic acid + 5-amino-1-(5-phospho-D-ribosyl)imidazole-4-carboxylate <-> Hydrogen Ion + ADP + Phosphate + SAICAR  (cytosol)
   Genes: PAICS

4. Adenylosuccinate Lyase (sIEC_ADSL2), EC 4.3.2.2
   SAICAR -> Fumaric acid + AICAR  (cytosol)
   Genes: ADSL or ADSL

5. Phosphoribosylaminoimidazolecarboxamide Formyltransferase (sIEC_AICART), EC 2.1.2.3
   AICAR + 10-Formyltetrahydrofolate <-> Phosphoribosyl formamidocarboxamide + Tetrahydrofolic acid  (cytosol)
   Genes: ATIC

6. IMP Cyclohydrolase (sIEC_IMPC), EC 2.1.2.3, 3.5.4.10
   H2O + Inosinic acid <-> Phosphoribosyl formamidocarboxamide  (cytosol)
   Genes: ATIC

7. Phosphoribosylglycinamide Formyltransferase (sIEC_GARFT), EC 2.1.2.2
   10-Formyltetrahydrofolate + Glycineamideribotide <-> Hydrogen Ion + Tetrahydrofolic acid + 5'-Phosphoribosyl-N-formylglycinamide  (cytosol)
   Genes: GART or GART

8. Phosphoribosylformylglycinamidine Synthase (sIEC_PRFGS), EC 6.3.5.3
   H2O + ATP + L-Glutamine + 5'-Phosphoribosyl-N-formylglycinamide -> Hydrogen Ion + L-Glutamic acid + ADP + Phosphate + Phosphoribosylformylglycineamidine  (cytosol)
   Genes: PFAS

9. Phosphoribosylaminoimidazole synthase (sIEC_PRAIS), EC 6.3.3.1
   ATP + Phosphoribosylformylglycineamidine -> 2 Hydrogen Ion + ADP + Phosphate + 5-Aminoimidazole ribonucleotide  (cytosol)

10. Phosphoribosylglycinamide Synthase (sIEC_PRAGSr), EC 6.3.4.13
   ATP + Glycine + 5-Phosphoribosylamine <-> Hydrogen Ion + ADP + Phosphate + Glycineamideribotide  (cytosol)
   Genes: GART or GART

11. Adenosine Kinase (sIEC_ADNK4)
   Adenosine + dGTP -> Hydrogen Ion + AMP + dGDP  (cytosol)

12. Glutamine Phosphoribosyldiphosphate Amidotransferase (sIEC_GLUPRT), EC 2.4.2.14
   H2O + Phosphoribosyl pyrophosphate + L-Glutamine -> L-Glutamic acid + Pyrophosphate + 5-Phosphoribosylamine  (cytosol)
   Genes: PPAT

13. Insosine Kinase (sIEC_INSK), EC 2.7.1.73
   ATP + Inosine -> Hydrogen Ion + ADP + Inosinic acid  (cytosol)

14. Glutamine Phosphoribosyldiphosphate Amidotransferase (Colon_GLUPRT), EC 2.4.2.14
   H2O + L-Glutamine + Phosphoribosyl pyrophosphate -> L-Glutamic acid + Pyrophosphate + 5-Phosphoribosylamine  (cytosol)
   Genes: PPAT

15. Phosphoribosylglycinamide Synthase (Colon_PRAGSr), EC 6.3.4.13
   ATP + Glycine + 5-Phosphoribosylamine -> Hydrogen Ion + ADP + Phosphate + Glycineamideribotide  (cytosol)
   Genes: GART or GART

16. Phosphoribosylglycinamide Formyltransferase (Colon_GARFT), EC 2.1.2.2
   10-Formyltetrahydrofolate + Glycineamideribotide <-> Hydrogen Ion + Tetrahydrofolic acid + 5'-Phosphoribosyl-N-formylglycinamide  (cytosol)
   Genes: GART or GART

17. Phosphoribosylformylglycinamidine Synthase (Colon_PRFGS), EC 6.3.5.3
   H2O + ATP + L-Glutamine + 5'-Phosphoribosyl-N-formylglycinamide -> Hydrogen Ion + ADP + Phosphate + L-Glutamic acid + Phosphoribosylformylglycineamidine  (cytosol)
   Genes: PFAS

18. 2- (Formamido)-N1- (5-Phosphoribosyl)Acetamidine Cyclo-Ligase (ADP-Forming) (Colon_r0666), EC 6.3.3.1
   ATP + Phosphoribosylformylglycineamidine -> 2 Hydrogen Ion + ADP + Phosphate + 5-Aminoimidazole ribonucleotide  (cytosol)
   Genes: GART

19. Phosphoribosylaminoimidazole Carboxylase (Colon_AIRCr), EC 4.1.1.21
   CO2 + 5-Aminoimidazole ribonucleotide <-> Hydrogen Ion + 5-amino-1-(5-phospho-D-ribosyl)imidazole-4-carboxylate  (cytosol)
   Genes: PAICS

20. Phosphoribosylaminoimidazolesuccinocarboxamide Synthase (Colon_PRASCS), EC 1.3.99.3
   ATP + L-Aspartic acid + 5-amino-1-(5-phospho-D-ribosyl)imidazole-4-carboxylate -> Hydrogen Ion + ADP + Phosphate + SAICAR  (cytosol)
   Genes: PAICS

21. Adenylosuccinate Lyase (Colon_ADSL2), EC 4.3.2.2
   SAICAR -> Fumaric acid + AICAR  (cytosol)
   Genes: ADSL or ADSL

22. Phosphoribosylaminoimidazolecarboxamide Formyltransferase (Colon_AICART), EC 2.1.2.3
   10-Formyltetrahydrofolate + AICAR <-> Tetrahydrofolic acid + Phosphoribosyl formamidocarboxamide  (cytosol)
   Genes: ATIC

23. IMP Cyclohydrolase (Colon_IMPC), EC 2.1.2.3, 3.5.4.10
   H2O + Inosinic acid <-> Phosphoribosyl formamidocarboxamide  (cytosol)
   Genes: ATIC

24. Glutamine Phosphoribosyldiphosphate Amidotransferase (Liver_GLUPRT), EC 2.4.2.14
   H2O + L-Glutamine + Phosphoribosyl pyrophosphate -> L-Glutamic acid + Pyrophosphate + 5-Phosphoribosylamine  (cytosol)
   Genes: PPAT

25. Phosphoribosylglycinamide Synthase (Liver_PRAGSr), EC 6.3.4.13
   ATP + Glycine + 5-Phosphoribosylamine -> Hydrogen Ion + ADP + Phosphate + Glycineamideribotide  (cytosol)
   Genes: GART or GART

26. Phosphoribosylglycinamide Formyltransferase (Liver_GARFT), EC 2.1.2.2
   10-Formyltetrahydrofolate + Glycineamideribotide <-> Hydrogen Ion + Tetrahydrofolic acid + 5'-Phosphoribosyl-N-formylglycinamide  (cytosol)
   Genes: GART or GART

27. Phosphoribosylformylglycinamidine Synthase (Liver_PRFGS), EC 6.3.5.3
   H2O + ATP + L-Glutamine + 5'-Phosphoribosyl-N-formylglycinamide -> Hydrogen Ion + ADP + Phosphate + L-Glutamic acid + Phosphoribosylformylglycineamidine  (cytosol)
   Genes: PFAS

28. 2- (Formamido)-N1- (5-Phosphoribosyl)Acetamidine Cyclo-Ligase (ADP-Forming) (Liver_r0666), EC 6.3.3.1
   ATP + Phosphoribosylformylglycineamidine -> 2 Hydrogen Ion + ADP + Phosphate + 5-Aminoimidazole ribonucleotide  (cytosol)
   Genes: GART

29. Phosphoribosylaminoimidazole Carboxylase (Liver_AIRCr), EC 4.1.1.21
   CO2 + 5-Aminoimidazole ribonucleotide <-> Hydrogen Ion + 5-amino-1-(5-phospho-D-ribosyl)imidazole-4-carboxylate  (cytosol)
   Genes: PAICS

30. Phosphoribosylaminoimidazolesuccinocarboxamide Synthase (Liver_PRASCS), EC 1.3.99.3
   ATP + L-Aspartic acid + 5-amino-1-(5-phospho-D-ribosyl)imidazole-4-carboxylate -> Hydrogen Ion + ADP + Phosphate + SAICAR  (cytosol)
   Genes: PAICS

31. Adenylosuccinate Lyase (Liver_ADSL2), EC 4.3.2.2
   SAICAR -> Fumaric acid + AICAR  (cytosol)
   Genes: ADSL or ADSL

32. Phosphoribosylaminoimidazolecarboxamide Formyltransferase (Liver_AICART), EC 2.1.2.3
   10-Formyltetrahydrofolate + AICAR <-> Tetrahydrofolic acid + Phosphoribosyl formamidocarboxamide  (cytosol)
   Genes: ATIC

33. IMP Cyclohydrolase (Liver_IMPC), EC 2.1.2.3, 3.5.4.10
   H2O + Inosinic acid <-> Phosphoribosyl formamidocarboxamide  (cytosol)
   Genes: ATIC

34. Adenosine Kinase (Gall_ADNK4)
   Adenosine + dGTP -> Hydrogen Ion + AMP + dGDP  (cytosol)

35. Phosphoribosylaminoimidazole Carboxylase (Gall_AIRCr), EC 4.1.1.21
   CO2 + 5-Aminoimidazole ribonucleotide <-> Hydrogen Ion + 5-amino-1-(5-phospho-D-ribosyl)imidazole-4-carboxylate  (cytosol)
   Genes: PAICS

36. Phosphoribosylaminoimidazolesuccinocarboxamide Synthase (Gall_PRASCS), EC 1.3.99.3
   ATP + L-Aspartic acid + 5-amino-1-(5-phospho-D-ribosyl)imidazole-4-carboxylate -> Hydrogen Ion + ADP + Phosphate + SAICAR  (cytosol)
   Genes: PAICS

37. Adenylosuccinate Lyase (Gall_ADSL2), EC 4.3.2.2
   SAICAR -> Fumaric acid + AICAR  (cytosol)
   Genes: ADSL or ADSL

38. Phosphoribosylaminoimidazolecarboxamide Formyltransferase (Gall_AICART), EC 2.1.2.3
   10-Formyltetrahydrofolate + AICAR <-> Tetrahydrofolic acid + Phosphoribosyl formamidocarboxamide  (cytosol)
   Genes: ATIC

39. IMP Cyclohydrolase (Gall_IMPC), EC 2.1.2.3, 3.5.4.10
   H2O + Inosinic acid <-> Phosphoribosyl formamidocarboxamide  (cytosol)
   Genes: ATIC

40. Phosphoribosylglycinamide Formyltransferase (Gall_GARFT), EC 2.1.2.2
   10-Formyltetrahydrofolate + Glycineamideribotide <-> Hydrogen Ion + Tetrahydrofolic acid + 5'-Phosphoribosyl-N-formylglycinamide  (cytosol)
   Genes: GART or GART

41. Phosphoribosylformylglycinamidine Synthase (Gall_PRFGS), EC 6.3.5.3
   H2O + ATP + L-Glutamine + 5'-Phosphoribosyl-N-formylglycinamide -> Hydrogen Ion + ADP + Phosphate + L-Glutamic acid + Phosphoribosylformylglycineamidine  (cytosol)
   Genes: PFAS

42. 2- (Formamido)-N1- (5-Phosphoribosyl)Acetamidine Cyclo-Ligase (ADP-Forming) (Gall_r0666), EC 6.3.3.1
   ATP + Phosphoribosylformylglycineamidine -> 2 Hydrogen Ion + ADP + Phosphate + 5-Aminoimidazole ribonucleotide  (cytosol)
   Genes: GART

43. Glutamine Phosphoribosyldiphosphate Amidotransferase (Gall_GLUPRT), EC 2.4.2.14
   H2O + L-Glutamine + Phosphoribosyl pyrophosphate -> L-Glutamic acid + Pyrophosphate + 5-Phosphoribosylamine  (cytosol)
   Genes: PPAT

44. Phosphoribosylglycinamide Synthase (Gall_PRAGSr), EC 6.3.4.13
   ATP + Glycine + 5-Phosphoribosylamine -> Hydrogen Ion + ADP + Phosphate + Glycineamideribotide  (cytosol)
   Genes: GART or GART

45. Uridine Kinase (Gall_HMR_5301), EC 2.7.1.48
   Guanosine triphosphate + Uridine -> Hydrogen Ion + Guanosine diphosphate + Uridine 5'-monophosphate  (cytosol)
   Genes: UCK1 or UCK2 or UCKL1

46. Glutamine Phosphoribosyldiphosphate Amidotransferase (Pancreas_GLUPRT), EC 2.4.2.14
   H2O + L-Glutamine + Phosphoribosyl pyrophosphate -> L-Glutamic acid + Pyrophosphate + 5-Phosphoribosylamine  (cytosol)
   Genes: PPAT

47. Phosphoribosylglycinamide Synthase (Pancreas_PRAGSr), EC 6.3.4.13
   ATP + Glycine + 5-Phosphoribosylamine -> Hydrogen Ion + ADP + Phosphate + Glycineamideribotide  (cytosol)
   Genes: GART or GART

48. Phosphoribosylglycinamide Formyltransferase (Pancreas_GARFT), EC 2.1.2.2
   10-Formyltetrahydrofolate + Glycineamideribotide <-> Hydrogen Ion + Tetrahydrofolic acid + 5'-Phosphoribosyl-N-formylglycinamide  (cytosol)
   Genes: GART or GART

49. Phosphoribosylformylglycinamidine Synthase (Pancreas_PRFGS), EC 6.3.5.3
   H2O + ATP + L-Glutamine + 5'-Phosphoribosyl-N-formylglycinamide -> Hydrogen Ion + ADP + Phosphate + L-Glutamic acid + Phosphoribosylformylglycineamidine  (cytosol)
   Genes: PFAS

50. 2- (Formamido)-N1- (5-Phosphoribosyl)Acetamidine Cyclo-Ligase (ADP-Forming) (Pancreas_r0666), EC 6.3.3.1
   ATP + Phosphoribosylformylglycineamidine -> 2 Hydrogen Ion + ADP + Phosphate + 5-Aminoimidazole ribonucleotide  (cytosol)
   Genes: GART

51. Phosphoribosylaminoimidazole Carboxylase (Pancreas_AIRCr), EC 4.1.1.21
   CO2 + 5-Aminoimidazole ribonucleotide <-> Hydrogen Ion + 5-amino-1-(5-phospho-D-ribosyl)imidazole-4-carboxylate  (cytosol)
   Genes: PAICS

52. Phosphoribosylaminoimidazolesuccinocarboxamide Synthase (Pancreas_PRASCS), EC 1.3.99.3
   ATP + L-Aspartic acid + 5-amino-1-(5-phospho-D-ribosyl)imidazole-4-carboxylate -> Hydrogen Ion + ADP + Phosphate + SAICAR  (cytosol)
   Genes: PAICS

53. Adenylosuccinate Lyase (Pancreas_ADSL2), EC 4.3.2.2
   SAICAR -> Fumaric acid + AICAR  (cytosol)
   Genes: ADSL or ADSL

54. Phosphoribosylaminoimidazolecarboxamide Formyltransferase (Pancreas_AICART), EC 2.1.2.3
   10-Formyltetrahydrofolate + AICAR <-> Tetrahydrofolic acid + Phosphoribosyl formamidocarboxamide  (cytosol)
   Genes: ATIC

55. IMP Cyclohydrolase (Pancreas_IMPC), EC 2.1.2.3, 3.5.4.10
   H2O + Inosinic acid <-> Phosphoribosyl formamidocarboxamide  (cytosol)
   Genes: ATIC

56. Adenosine Kinase (Kidney_ADNK3)
   Adenosine + Guanosine triphosphate -> Hydrogen Ion + AMP + Guanosine diphosphate  (cytosol)

57. Phosphoribosylaminoimidazole Carboxylase (Kidney_AIRCr), EC 4.1.1.21
   CO2 + 5-Aminoimidazole ribonucleotide <-> Hydrogen Ion + 5-amino-1-(5-phospho-D-ribosyl)imidazole-4-carboxylate  (cytosol)
   Genes: PAICS

58. Phosphoribosylaminoimidazolesuccinocarboxamide Synthase (Kidney_PRASCS), EC 1.3.99.3
   ATP + L-Aspartic acid + 5-amino-1-(5-phospho-D-ribosyl)imidazole-4-carboxylate -> Hydrogen Ion + ADP + Phosphate + SAICAR  (cytosol)
   Genes: PAICS

59. Adenylosuccinate Lyase (Kidney_ADSL2), EC 4.3.2.2
   SAICAR -> Fumaric acid + AICAR  (cytosol)
   Genes: ADSL or ADSL

60. Phosphoribosylaminoimidazolecarboxamide Formyltransferase (Kidney_AICART), EC 2.1.2.3
   10-Formyltetrahydrofolate + AICAR <-> Tetrahydrofolic acid + Phosphoribosyl formamidocarboxamide  (cytosol)
   Genes: ATIC

61. IMP Cyclohydrolase (Kidney_IMPC), EC 2.1.2.3, 3.5.4.10
   H2O + Inosinic acid <-> Phosphoribosyl formamidocarboxamide  (cytosol)
   Genes: ATIC

62. Phosphoribosylglycinamide Formyltransferase (Kidney_GARFT), EC 2.1.2.2
   10-Formyltetrahydrofolate + Glycineamideribotide <-> Hydrogen Ion + Tetrahydrofolic acid + 5'-Phosphoribosyl-N-formylglycinamide  (cytosol)
   Genes: GART or GART

63. Phosphoribosylformylglycinamidine Synthase (Kidney_PRFGS), EC 6.3.5.3
   H2O + ATP + L-Glutamine + 5'-Phosphoribosyl-N-formylglycinamide -> Hydrogen Ion + ADP + Phosphate + L-Glutamic acid + Phosphoribosylformylglycineamidine  (cytosol)
   Genes: PFAS

64. 2- (Formamido)-N1- (5-Phosphoribosyl)Acetamidine Cyclo-Ligase (ADP-Forming) (Kidney_r0666), EC 6.3.3.1
   ATP + Phosphoribosylformylglycineamidine -> 2 Hydrogen Ion + ADP + Phosphate + 5-Aminoimidazole ribonucleotide  (cytosol)
   Genes: GART

65. Adenosine Kinase (Kidney_ADNK4)
   Adenosine + dGTP -> Hydrogen Ion + AMP + dGDP  (cytosol)

66. Insosine Kinase (Kidney_INSK), EC 2.7.1.73
   ATP + Inosine -> Hydrogen Ion + ADP + Inosinic acid  (cytosol)

67. Glutamine Phosphoribosyldiphosphate Amidotransferase (Kidney_GLUPRT), EC 2.4.2.14
   H2O + L-Glutamine + Phosphoribosyl pyrophosphate -> L-Glutamic acid + Pyrophosphate + 5-Phosphoribosylamine  (cytosol)
   Genes: PPAT

68. Phosphoribosylglycinamide Synthase (Kidney_PRAGSr), EC 6.3.4.13
   ATP + Glycine + 5-Phosphoribosylamine -> Hydrogen Ion + ADP + Phosphate + Glycineamideribotide  (cytosol)
   Genes: GART or GART

69. Adenosine Kinase (Spleen_ADNK3)
   Adenosine + Guanosine triphosphate -> Hydrogen Ion + AMP + Guanosine diphosphate  (cytosol)

70. Phosphoribosylaminoimidazole Carboxylase (Spleen_AIRCr), EC 4.1.1.21
   CO2 + 5-Aminoimidazole ribonucleotide <-> Hydrogen Ion + 5-amino-1-(5-phospho-D-ribosyl)imidazole-4-carboxylate  (cytosol)
   Genes: PAICS

71. Phosphoribosylaminoimidazolesuccinocarboxamide Synthase (Spleen_PRASCS), EC 1.3.99.3
   ATP + L-Aspartic acid + 5-amino-1-(5-phospho-D-ribosyl)imidazole-4-carboxylate -> Hydrogen Ion + ADP + Phosphate + SAICAR  (cytosol)
   Genes: PAICS

72. Adenylosuccinate Lyase (Spleen_ADSL2), EC 4.3.2.2
   SAICAR -> Fumaric acid + AICAR  (cytosol)
   Genes: ADSL or ADSL

73. Phosphoribosylaminoimidazolecarboxamide Formyltransferase (Spleen_AICART), EC 2.1.2.3
   10-Formyltetrahydrofolate + AICAR <-> Tetrahydrofolic acid + Phosphoribosyl formamidocarboxamide  (cytosol)
   Genes: ATIC

74. IMP Cyclohydrolase (Spleen_IMPC), EC 2.1.2.3, 3.5.4.10
   H2O + Inosinic acid <-> Phosphoribosyl formamidocarboxamide  (cytosol)
   Genes: ATIC

75. Phosphoribosylglycinamide Formyltransferase (Spleen_GARFT), EC 2.1.2.2
   10-Formyltetrahydrofolate + Glycineamideribotide <-> Hydrogen Ion + Tetrahydrofolic acid + 5'-Phosphoribosyl-N-formylglycinamide  (cytosol)
   Genes: GART or GART

76. Phosphoribosylformylglycinamidine Synthase (Spleen_PRFGS), EC 6.3.5.3
   H2O + ATP + L-Glutamine + 5'-Phosphoribosyl-N-formylglycinamide -> Hydrogen Ion + ADP + Phosphate + L-Glutamic acid + Phosphoribosylformylglycineamidine  (cytosol)
   Genes: PFAS

77. 2- (Formamido)-N1- (5-Phosphoribosyl)Acetamidine Cyclo-Ligase (ADP-Forming) (Spleen_r0666), EC 6.3.3.1
   ATP + Phosphoribosylformylglycineamidine -> 2 Hydrogen Ion + ADP + Phosphate + 5-Aminoimidazole ribonucleotide  (cytosol)
   Genes: GART

78. Adenosine Kinase (Spleen_ADNK4)
   Adenosine + dGTP -> Hydrogen Ion + AMP + dGDP  (cytosol)

79. Insosine Kinase (Spleen_INSK), EC 2.7.1.73
   ATP + Inosine -> Hydrogen Ion + ADP + Inosinic acid  (cytosol)

80. Glutamine Phosphoribosyldiphosphate Amidotransferase (Spleen_GLUPRT), EC 2.4.2.14
   H2O + L-Glutamine + Phosphoribosyl pyrophosphate -> L-Glutamic acid + Pyrophosphate + 5-Phosphoribosylamine  (cytosol)
   Genes: PPAT

81. Phosphoribosylglycinamide Synthase (Spleen_PRAGSr), EC 6.3.4.13
   ATP + Glycine + 5-Phosphoribosylamine -> Hydrogen Ion + ADP + Phosphate + Glycineamideribotide  (cytosol)
   Genes: GART or GART

82. Glutamine Phosphoribosyldiphosphate Amidotransferase (Brain_GLUPRT), EC 2.4.2.14
   H2O + L-Glutamine + Phosphoribosyl pyrophosphate -> L-Glutamic acid + Pyrophosphate + 5-Phosphoribosylamine  (cytosol)
   Genes: PPAT

83. Phosphoribosylglycinamide Synthase (Brain_PRAGSr), EC 6.3.4.13
   ATP + Glycine + 5-Phosphoribosylamine -> Hydrogen Ion + ADP + Phosphate + Glycineamideribotide  (cytosol)
   Genes: GART or GART

84. Phosphoribosylglycinamide Formyltransferase (Brain_GARFT), EC 2.1.2.2
   10-Formyltetrahydrofolate + Glycineamideribotide <-> Hydrogen Ion + Tetrahydrofolic acid + 5'-Phosphoribosyl-N-formylglycinamide  (cytosol)
   Genes: GART or GART

85. Phosphoribosylformylglycinamidine Synthase (Brain_PRFGS), EC 6.3.5.3
   H2O + ATP + L-Glutamine + 5'-Phosphoribosyl-N-formylglycinamide -> Hydrogen Ion + ADP + Phosphate + L-Glutamic acid + Phosphoribosylformylglycineamidine  (cytosol)
   Genes: PFAS

86. 2- (Formamido)-N1- (5-Phosphoribosyl)Acetamidine Cyclo-Ligase (ADP-Forming) (Brain_r0666), EC 6.3.3.1
   ATP + Phosphoribosylformylglycineamidine -> 2 Hydrogen Ion + ADP + Phosphate + 5-Aminoimidazole ribonucleotide  (cytosol)
   Genes: GART

87. Phosphoribosylaminoimidazole Carboxylase (Brain_AIRCr), EC 4.1.1.21
   CO2 + 5-Aminoimidazole ribonucleotide <-> Hydrogen Ion + 5-amino-1-(5-phospho-D-ribosyl)imidazole-4-carboxylate  (cytosol)
   Genes: PAICS

88. Phosphoribosylaminoimidazolesuccinocarboxamide Synthase (Brain_PRASCS), EC 1.3.99.3
   ATP + L-Aspartic acid + 5-amino-1-(5-phospho-D-ribosyl)imidazole-4-carboxylate -> Hydrogen Ion + ADP + Phosphate + SAICAR  (cytosol)
   Genes: PAICS

89. Adenylosuccinate Lyase (Brain_ADSL2), EC 4.3.2.2
   SAICAR -> Fumaric acid + AICAR  (cytosol)
   Genes: ADSL or ADSL

90. Adenosine Kinase (Lung_ADNK3)
   Adenosine + Guanosine triphosphate -> Hydrogen Ion + AMP + Guanosine diphosphate  (cytosol)

91. Phosphoribosylaminoimidazole Carboxylase (Lung_AIRCr), EC 4.1.1.21
   CO2 + 5-Aminoimidazole ribonucleotide <-> Hydrogen Ion + 5-amino-1-(5-phospho-D-ribosyl)imidazole-4-carboxylate  (cytosol)
   Genes: PAICS

92. Phosphoribosylaminoimidazolesuccinocarboxamide Synthase (Lung_PRASCS), EC 1.3.99.3
   ATP + L-Aspartic acid + 5-amino-1-(5-phospho-D-ribosyl)imidazole-4-carboxylate -> Hydrogen Ion + ADP + Phosphate + SAICAR  (cytosol)
   Genes: PAICS

93. Adenylosuccinate Lyase (Lung_ADSL2), EC 4.3.2.2
   SAICAR -> Fumaric acid + AICAR  (cytosol)
   Genes: ADSL or ADSL

94. Phosphoribosylaminoimidazolecarboxamide Formyltransferase (Lung_AICART), EC 2.1.2.3
   10-Formyltetrahydrofolate + AICAR <-> Tetrahydrofolic acid + Phosphoribosyl formamidocarboxamide  (cytosol)
   Genes: ATIC

95. IMP Cyclohydrolase (Lung_IMPC), EC 2.1.2.3, 3.5.4.10
   H2O + Inosinic acid <-> Phosphoribosyl formamidocarboxamide  (cytosol)
   Genes: ATIC

96. Phosphoribosylglycinamide Formyltransferase (Lung_GARFT), EC 2.1.2.2
   10-Formyltetrahydrofolate + Glycineamideribotide <-> Hydrogen Ion + Tetrahydrofolic acid + 5'-Phosphoribosyl-N-formylglycinamide  (cytosol)
   Genes: GART or GART

97. Phosphoribosylformylglycinamidine Synthase (Lung_PRFGS), EC 6.3.5.3
   H2O + ATP + L-Glutamine + 5'-Phosphoribosyl-N-formylglycinamide -> Hydrogen Ion + ADP + Phosphate + L-Glutamic acid + Phosphoribosylformylglycineamidine  (cytosol)
   Genes: PFAS

98. 2- (Formamido)-N1- (5-Phosphoribosyl)Acetamidine Cyclo-Ligase (ADP-Forming) (Lung_r0666), EC 6.3.3.1
   ATP + Phosphoribosylformylglycineamidine -> 2 Hydrogen Ion + ADP + Phosphate + 5-Aminoimidazole ribonucleotide  (cytosol)
   Genes: GART

99. Adenosine Kinase (Lung_ADNK4)
   Adenosine + dGTP -> Hydrogen Ion + AMP + dGDP  (cytosol)

100. Insosine Kinase (Lung_INSK), EC 2.7.1.73
   ATP + Inosine -> Hydrogen Ion + ADP + Inosinic acid  (cytosol)

101. Glutamine Phosphoribosyldiphosphate Amidotransferase (Lung_GLUPRT), EC 2.4.2.14
   H2O + L-Glutamine + Phosphoribosyl pyrophosphate -> L-Glutamic acid + Pyrophosphate + 5-Phosphoribosylamine  (cytosol)
   Genes: PPAT

102. Phosphoribosylglycinamide Synthase (Lung_PRAGSr), EC 6.3.4.13
   ATP + Glycine + 5-Phosphoribosylamine -> Hydrogen Ion + ADP + Phosphate + Glycineamideribotide  (cytosol)
   Genes: GART or GART

103. Adenosine Kinase (Muscle_ADNK3)
   Adenosine + Guanosine triphosphate -> Hydrogen Ion + AMP + Guanosine diphosphate  (cytosol)

104. Phosphoribosylaminoimidazole Carboxylase (Muscle_AIRCr), EC 4.1.1.21
   CO2 + 5-Aminoimidazole ribonucleotide <-> Hydrogen Ion + 5-amino-1-(5-phospho-D-ribosyl)imidazole-4-carboxylate  (cytosol)
   Genes: PAICS

105. Phosphoribosylaminoimidazolesuccinocarboxamide Synthase (Muscle_PRASCS), EC 1.3.99.3
   ATP + L-Aspartic acid + 5-amino-1-(5-phospho-D-ribosyl)imidazole-4-carboxylate -> Hydrogen Ion + ADP + Phosphate + SAICAR  (cytosol)
   Genes: PAICS

106. Adenylosuccinate Lyase (Muscle_ADSL2), EC 4.3.2.2
   SAICAR -> Fumaric acid + AICAR  (cytosol)
   Genes: ADSL or ADSL

107. Phosphoribosylaminoimidazolecarboxamide Formyltransferase (Muscle_AICART), EC 2.1.2.3
   10-Formyltetrahydrofolate + AICAR <-> Tetrahydrofolic acid + Phosphoribosyl formamidocarboxamide  (cytosol)
   Genes: ATIC

108. IMP Cyclohydrolase (Muscle_IMPC), EC 2.1.2.3, 3.5.4.10
   H2O + Inosinic acid <-> Phosphoribosyl formamidocarboxamide  (cytosol)
   Genes: ATIC

109. Phosphoribosylglycinamide Formyltransferase (Muscle_GARFT), EC 2.1.2.2
   10-Formyltetrahydrofolate + Glycineamideribotide <-> Hydrogen Ion + Tetrahydrofolic acid + 5'-Phosphoribosyl-N-formylglycinamide  (cytosol)
   Genes: GART or GART

110. Phosphoribosylformylglycinamidine Synthase (Muscle_PRFGS), EC 6.3.5.3
   H2O + ATP + L-Glutamine + 5'-Phosphoribosyl-N-formylglycinamide -> Hydrogen Ion + ADP + Phosphate + L-Glutamic acid + Phosphoribosylformylglycineamidine  (cytosol)
   Genes: PFAS

111. 2- (Formamido)-N1- (5-Phosphoribosyl)Acetamidine Cyclo-Ligase (ADP-Forming) (Muscle_r0666), EC 6.3.3.1
   ATP + Phosphoribosylformylglycineamidine -> 2 Hydrogen Ion + ADP + Phosphate + 5-Aminoimidazole ribonucleotide  (cytosol)
   Genes: GART

112. Adenosine Kinase (Muscle_ADNK4)
   Adenosine + dGTP -> Hydrogen Ion + AMP + dGDP  (cytosol)

113. Insosine Kinase (Muscle_INSK), EC 2.7.1.73
   ATP + Inosine -> Hydrogen Ion + ADP + Inosinic acid  (cytosol)

114. Glutamine Phosphoribosyldiphosphate Amidotransferase (Muscle_GLUPRT), EC 2.4.2.14
   H2O + L-Glutamine + Phosphoribosyl pyrophosphate -> L-Glutamic acid + Pyrophosphate + 5-Phosphoribosylamine  (cytosol)
   Genes: PPAT

115. Phosphoribosylglycinamide Synthase (Muscle_PRAGSr), EC 6.3.4.13
   ATP + Glycine + 5-Phosphoribosylamine -> Hydrogen Ion + ADP + Phosphate + Glycineamideribotide  (cytosol)
   Genes: GART or GART

116. Glutamine Phosphoribosyldiphosphate Amidotransferase (Skin_GLUPRT), EC 2.4.2.14
   H2O + L-Glutamine + Phosphoribosyl pyrophosphate -> L-Glutamic acid + Pyrophosphate + 5-Phosphoribosylamine  (cytosol)
   Genes: PPAT

117. Phosphoribosylglycinamide Synthase (Skin_PRAGSr), EC 6.3.4.13
   ATP + Glycine + 5-Phosphoribosylamine -> Hydrogen Ion + ADP + Phosphate + Glycineamideribotide  (cytosol)
   Genes: GART or GART

118. Phosphoribosylglycinamide Formyltransferase (Skin_GARFT), EC 2.1.2.2
   10-Formyltetrahydrofolate + Glycineamideribotide <-> Hydrogen Ion + Tetrahydrofolic acid + 5'-Phosphoribosyl-N-formylglycinamide  (cytosol)
   Genes: GART or GART

119. Phosphoribosylformylglycinamidine Synthase (Skin_PRFGS), EC 6.3.5.3
   H2O + ATP + L-Glutamine + 5'-Phosphoribosyl-N-formylglycinamide -> Hydrogen Ion + ADP + Phosphate + L-Glutamic acid + Phosphoribosylformylglycineamidine  (cytosol)
   Genes: PFAS

120. 2- (Formamido)-N1- (5-Phosphoribosyl)Acetamidine Cyclo-Ligase (ADP-Forming) (Skin_r0666), EC 6.3.3.1
   ATP + Phosphoribosylformylglycineamidine -> 2 Hydrogen Ion + ADP + Phosphate + 5-Aminoimidazole ribonucleotide  (cytosol)
   Genes: GART

121. Phosphoribosylaminoimidazole Carboxylase (Skin_AIRCr), EC 4.1.1.21
   CO2 + 5-Aminoimidazole ribonucleotide <-> Hydrogen Ion + 5-amino-1-(5-phospho-D-ribosyl)imidazole-4-carboxylate  (cytosol)
   Genes: PAICS

122. Phosphoribosylaminoimidazolesuccinocarboxamide Synthase (Skin_PRASCS), EC 1.3.99.3
   ATP + L-Aspartic acid + 5-amino-1-(5-phospho-D-ribosyl)imidazole-4-carboxylate -> Hydrogen Ion + ADP + Phosphate + SAICAR  (cytosol)
   Genes: PAICS

123. Adenylosuccinate Lyase (Skin_ADSL2), EC 4.3.2.2
   SAICAR -> Fumaric acid + AICAR  (cytosol)
   Genes: ADSL or ADSL

124. Phosphoribosylaminoimidazolecarboxamide Formyltransferase (Skin_AICART), EC 2.1.2.3
   10-Formyltetrahydrofolate + AICAR <-> Tetrahydrofolic acid + Phosphoribosyl formamidocarboxamide  (cytosol)
   Genes: ATIC

125. IMP Cyclohydrolase (Skin_IMPC), EC 2.1.2.3, 3.5.4.10
   H2O + Inosinic acid <-> Phosphoribosyl formamidocarboxamide  (cytosol)
   Genes: ATIC

126. Glutamine Phosphoribosyldiphosphate Amidotransferase (Adipocytes_GLUPRT), EC 2.4.2.14
   H2O + L-Glutamine + Phosphoribosyl pyrophosphate -> L-Glutamic acid + Pyrophosphate + 5-Phosphoribosylamine  (cytosol)
   Genes: PPAT

127. Phosphoribosylglycinamide Synthase (Adipocytes_PRAGSr), EC 6.3.4.13
   ATP + Glycine + 5-Phosphoribosylamine -> Hydrogen Ion + ADP + Phosphate + Glycineamideribotide  (cytosol)
   Genes: GART or GART

128. Phosphoribosylglycinamide Formyltransferase (Adipocytes_GARFT), EC 2.1.2.2
   10-Formyltetrahydrofolate + Glycineamideribotide <-> Hydrogen Ion + Tetrahydrofolic acid + 5'-Phosphoribosyl-N-formylglycinamide  (cytosol)
   Genes: GART or GART

129. Phosphoribosylformylglycinamidine Synthase (Adipocytes_PRFGS), EC 6.3.5.3
   H2O + ATP + L-Glutamine + 5'-Phosphoribosyl-N-formylglycinamide -> Hydrogen Ion + ADP + Phosphate + L-Glutamic acid + Phosphoribosylformylglycineamidine  (cytosol)
   Genes: PFAS

130. 2- (Formamido)-N1- (5-Phosphoribosyl)Acetamidine Cyclo-Ligase (ADP-Forming) (Adipocytes_r0666), EC 6.3.3.1
   ATP + Phosphoribosylformylglycineamidine -> 2 Hydrogen Ion + ADP + Phosphate + 5-Aminoimidazole ribonucleotide  (cytosol)
   Genes: GART

131. Phosphoribosylaminoimidazole Carboxylase (Adipocytes_AIRCr), EC 4.1.1.21
   CO2 + 5-Aminoimidazole ribonucleotide <-> Hydrogen Ion + 5-amino-1-(5-phospho-D-ribosyl)imidazole-4-carboxylate  (cytosol)
   Genes: PAICS

132. Phosphoribosylaminoimidazolesuccinocarboxamide Synthase (Adipocytes_PRASCS), EC 1.3.99.3
   ATP + L-Aspartic acid + 5-amino-1-(5-phospho-D-ribosyl)imidazole-4-carboxylate -> Hydrogen Ion + ADP + Phosphate + SAICAR  (cytosol)
   Genes: PAICS

133. Adenylosuccinate Lyase (Adipocytes_ADSL2), EC 4.3.2.2
   SAICAR -> Fumaric acid + AICAR  (cytosol)
   Genes: ADSL or ADSL

134. Phosphoribosylaminoimidazolecarboxamide Formyltransferase (Adipocytes_AICART), EC 2.1.2.3
   10-Formyltetrahydrofolate + AICAR <-> Tetrahydrofolic acid + Phosphoribosyl formamidocarboxamide  (cytosol)
   Genes: ATIC

135. IMP Cyclohydrolase (Adipocytes_IMPC), EC 2.1.2.3, 3.5.4.10
   H2O + Inosinic acid <-> Phosphoribosyl formamidocarboxamide  (cytosol)
   Genes: ATIC

136. Glutamine Phosphoribosyldiphosphate Amidotransferase (Retina_GLUPRT), EC 2.4.2.14
   H2O + L-Glutamine + Phosphoribosyl pyrophosphate -> L-Glutamic acid + Pyrophosphate + 5-Phosphoribosylamine  (cytosol)
   Genes: PPAT

137. Phosphoribosylglycinamide Synthase (Retina_PRAGSr), EC 6.3.4.13
   ATP + Glycine + 5-Phosphoribosylamine -> Hydrogen Ion + ADP + Phosphate + Glycineamideribotide  (cytosol)
   Genes: GART or GART

138. Phosphoribosylglycinamide Formyltransferase (Retina_GARFT), EC 2.1.2.2
   10-Formyltetrahydrofolate + Glycineamideribotide <-> Hydrogen Ion + Tetrahydrofolic acid + 5'-Phosphoribosyl-N-formylglycinamide  (cytosol)
   Genes: GART or GART

139. Phosphoribosylformylglycinamidine Synthase (Retina_PRFGS), EC 6.3.5.3
   H2O + ATP + L-Glutamine + 5'-Phosphoribosyl-N-formylglycinamide -> Hydrogen Ion + ADP + Phosphate + L-Glutamic acid + Phosphoribosylformylglycineamidine  (cytosol)
   Genes: PFAS

140. 2- (Formamido)-N1- (5-Phosphoribosyl)Acetamidine Cyclo-Ligase (ADP-Forming) (Retina_r0666), EC 6.3.3.1
   ATP + Phosphoribosylformylglycineamidine -> 2 Hydrogen Ion + ADP + Phosphate + 5-Aminoimidazole ribonucleotide  (cytosol)
   Genes: GART

141. Phosphoribosylaminoimidazole Carboxylase (Retina_AIRCr), EC 4.1.1.21
   CO2 + 5-Aminoimidazole ribonucleotide <-> Hydrogen Ion + 5-amino-1-(5-phospho-D-ribosyl)imidazole-4-carboxylate  (cytosol)
   Genes: PAICS

142. Phosphoribosylaminoimidazolesuccinocarboxamide Synthase (Retina_PRASCS), EC 1.3.99.3
   ATP + L-Aspartic acid + 5-amino-1-(5-phospho-D-ribosyl)imidazole-4-carboxylate -> Hydrogen Ion + ADP + Phosphate + SAICAR  (cytosol)
   Genes: PAICS

143. Adenylosuccinate Lyase (Retina_ADSL2), EC 4.3.2.2
   SAICAR -> Fumaric acid + AICAR  (cytosol)
   Genes: ADSL or ADSL

144. Uridine Kinase (Retina_HMR_5301), EC 2.7.1.48
   Guanosine triphosphate + Uridine -> Hydrogen Ion + Guanosine diphosphate + Uridine 5'-monophosphate  (cytosol)
   Genes: UCK1 or UCK2 or UCKL1

145. Glutamine Phosphoribosyldiphosphate Amidotransferase (Heart_GLUPRT), EC 2.4.2.14
   H2O + L-Glutamine + Phosphoribosyl pyrophosphate -> L-Glutamic acid + Pyrophosphate + 5-Phosphoribosylamine  (cytosol)
   Genes: PPAT

146. Phosphoribosylglycinamide Synthase (Heart_PRAGSr), EC 6.3.4.13
   ATP + Glycine + 5-Phosphoribosylamine -> Hydrogen Ion + ADP + Phosphate + Glycineamideribotide  (cytosol)
   Genes: GART or GART

147. Phosphoribosylglycinamide Formyltransferase (Heart_GARFT), EC 2.1.2.2
   10-Formyltetrahydrofolate + Glycineamideribotide <-> Hydrogen Ion + Tetrahydrofolic acid + 5'-Phosphoribosyl-N-formylglycinamide  (cytosol)
   Genes: GART or GART

148. Phosphoribosylformylglycinamidine Synthase (Heart_PRFGS), EC 6.3.5.3
   H2O + ATP + L-Glutamine + 5'-Phosphoribosyl-N-formylglycinamide -> Hydrogen Ion + ADP + Phosphate + L-Glutamic acid + Phosphoribosylformylglycineamidine  (cytosol)
   Genes: PFAS

149. 2- (Formamido)-N1- (5-Phosphoribosyl)Acetamidine Cyclo-Ligase (ADP-Forming) (Heart_r0666), EC 6.3.3.1
   ATP + Phosphoribosylformylglycineamidine -> 2 Hydrogen Ion + ADP + Phosphate + 5-Aminoimidazole ribonucleotide  (cytosol)
   Genes: GART

150. Phosphoribosylaminoimidazole Carboxylase (Heart_AIRCr), EC 4.1.1.21
   CO2 + 5-Aminoimidazole ribonucleotide <-> Hydrogen Ion + 5-amino-1-(5-phospho-D-ribosyl)imidazole-4-carboxylate  (cytosol)
   Genes: PAICS

151. Phosphoribosylaminoimidazolesuccinocarboxamide Synthase (Heart_PRASCS), EC 1.3.99.3
   ATP + L-Aspartic acid + 5-amino-1-(5-phospho-D-ribosyl)imidazole-4-carboxylate -> Hydrogen Ion + ADP + Phosphate + SAICAR  (cytosol)
   Genes: PAICS

152. Adenylosuccinate Lyase (Heart_ADSL2), EC 4.3.2.2
   SAICAR -> Fumaric acid + AICAR  (cytosol)
   Genes: ADSL or ADSL

153. Glutamine Phosphoribosyldiphosphate Amidotransferase (Scord_GLUPRT), EC 2.4.2.14
   H2O + L-Glutamine + Phosphoribosyl pyrophosphate -> L-Glutamic acid + Pyrophosphate + 5-Phosphoribosylamine  (cytosol)
   Genes: PPAT

154. Phosphoribosylglycinamide Synthase (Scord_PRAGSr), EC 6.3.4.13
   ATP + Glycine + 5-Phosphoribosylamine -> Hydrogen Ion + ADP + Phosphate + Glycineamideribotide  (cytosol)
   Genes: GART or GART

155. Phosphoribosylglycinamide Formyltransferase (Scord_GARFT), EC 2.1.2.2
   10-Formyltetrahydrofolate + Glycineamideribotide <-> Hydrogen Ion + Tetrahydrofolic acid + 5'-Phosphoribosyl-N-formylglycinamide  (cytosol)
   Genes: GART or GART

156. Phosphoribosylformylglycinamidine Synthase (Scord_PRFGS), EC 6.3.5.3
   H2O + ATP + L-Glutamine + 5'-Phosphoribosyl-N-formylglycinamide -> Hydrogen Ion + ADP + Phosphate + L-Glutamic acid + Phosphoribosylformylglycineamidine  (cytosol)
   Genes: PFAS

157. 2- (Formamido)-N1- (5-Phosphoribosyl)Acetamidine Cyclo-Ligase (ADP-Forming) (Scord_r0666), EC 6.3.3.1
   ATP + Phosphoribosylformylglycineamidine -> 2 Hydrogen Ion + ADP + Phosphate + 5-Aminoimidazole ribonucleotide  (cytosol)
   Genes: GART

158. Phosphoribosylaminoimidazole Carboxylase (Scord_AIRCr), EC 4.1.1.21
   CO2 + 5-Aminoimidazole ribonucleotide <-> Hydrogen Ion + 5-amino-1-(5-phospho-D-ribosyl)imidazole-4-carboxylate  (cytosol)
   Genes: PAICS

159. Phosphoribosylaminoimidazolesuccinocarboxamide Synthase (Scord_PRASCS), EC 1.3.99.3
   ATP + L-Aspartic acid + 5-amino-1-(5-phospho-D-ribosyl)imidazole-4-carboxylate -> Hydrogen Ion + ADP + Phosphate + SAICAR  (cytosol)
   Genes: PAICS

160. Adenylosuccinate Lyase (Scord_ADSL2), EC 4.3.2.2
   SAICAR -> Fumaric acid + AICAR  (cytosol)
   Genes: ADSL or ADSL

161. Phosphoribosylaminoimidazolecarboxamide Formyltransferase (Scord_AICART), EC 2.1.2.3
   10-Formyltetrahydrofolate + AICAR <-> Tetrahydrofolic acid + Phosphoribosyl formamidocarboxamide  (cytosol)
   Genes: ATIC